One subsystem of 1585.34 (Tjmoutinho/Lactobacillus), a genome-scale metabolic model of Lactobacillus delbrueckii subsp. bulgaricus: 7 reactions and 16 genes.
The model file names no subsystems; reactions are grouped by the subsystem or pathway that their identifiers have in BiGG, VMH, KEGG or MetaCyc, so a group may be only a fragment of its pathway.

1. (R)-Lactate:ferricytochrome-c 2-oxidoreductase, EC 1.1.2.4
   2 Cytochrome c3+ + D-Lactate <-> Pyruvate + 2 H+ + 2 Cytochrome c2+  (cytosol)
   Genes: 1585__SBML_DOTSBML_DOT__peg.1858 or 1585__SBML_DOTSBML_DOT__peg.86 or 1585__SBML_DOTSBML_DOT__peg.921

2. Pyruvate:oxygen 2-oxidoreductase (phosphorylating), EC 1.2.3.3
   O2 + Phosphate + Pyruvate + H+ -> CO2 + H2O2 + Acetylphosphate  (cytosol)
   Genes: 1585__SBML_DOTSBML_DOT__peg.1465 or 1585__SBML_DOTSBML_DOT__peg.1466 or 1585__SBML_DOTSBML_DOT__peg.1467 or 1585__SBML_DOTSBML_DOT__peg.2011

3. ATP:pyruvate,water phosphotransferase, EC 2.7.9.2
   H2O + ATP + Pyruvate -> Phosphate + AMP + Phosphoenolpyruvate + 3 H+  (cytosol)
   Genes: 1585__SBML_DOTSBML_DOT__peg.1469 or 1585__SBML_DOTSBML_DOT__peg.1470 or 1585__SBML_DOTSBML_DOT__peg.1471 or 1585__SBML_DOTSBML_DOT__peg.1472 or 1585__SBML_DOTSBML_DOT__peg.1473

4. phosphate:oxaloacetate carboxy-lyase (adding phosphate;phosphoenolpyruvate-forming), EC 4.1.1.31
   Phosphate + Oxaloacetate + H+ <-> H2O + CO2 + Phosphoenolpyruvate  (cytosol)
   Genes: 1585__SBML_DOTSBML_DOT__peg.457

5. (R)-Lactate:NAD+ oxidoreductase, EC 1.1.1.28
   NAD + D-Lactate <-> NADH + Pyruvate + H+  (cytosol)
   Genes: (1585__SBML_DOTSBML_DOT__peg.1858 or 1585__SBML_DOTSBML_DOT__peg.86 or 1585__SBML_DOTSBML_DOT__peg.921) or (1585__SBML_DOTSBML_DOT__peg.1858 or 1585__SBML_DOTSBML_DOT__peg.86 or 1585__SBML_DOTSBML_DOT__peg.921)

6. (S)-Lactate:ferricytochrome-c 2-oxidoreductase, EC 1.1.2.3
   2 Cytochrome c3+ + L-Lactate <-> Pyruvate + 2 H+ + 2 Cytochrome c2+  (cytosol)
   Genes: 1585__SBML_DOTSBML_DOT__peg.102 or 1585__SBML_DOTSBML_DOT__peg.72

7. oxaloacetate carboxy-lyase (pyruvate-forming), EC 1.1.1.38, 1.1.1.40, 4.1.1.112
   Oxaloacetate + H+ -> CO2 + Pyruvate  (cytosol)
   Genes: 1585__SBML_DOTSBML_DOT__peg.909

Genes: 1585__SBML_DOTSBML_DOT__peg.1465, 1585__SBML_DOTSBML_DOT__peg.1466, 1585__SBML_DOTSBML_DOT__peg.1467, 1585__SBML_DOTSBML_DOT__peg.2011, 1585__SBML_DOTSBML_DOT__peg.1858, 1585__SBML_DOTSBML_DOT__peg.86, 1585__SBML_DOTSBML_DOT__peg.921, 1585__SBML_DOTSBML_DOT__peg.1469, 1585__SBML_DOTSBML_DOT__peg.1470, 1585__SBML_DOTSBML_DOT__peg.1471, 1585__SBML_DOTSBML_DOT__peg.1472, 1585__SBML_DOTSBML_DOT__peg.1473, 1585__SBML_DOTSBML_DOT__peg.457, 1585__SBML_DOTSBML_DOT__peg.909, 1585__SBML_DOTSBML_DOT__peg.102, 1585__SBML_DOTSBML_DOT__peg.72

Subsystem: Pyruvate metabolism